Cardiolipin Biosynthesis CL(14:0/22:5(7Z,10Z,13Z,16Z,19Z)/18:1(9Z)/18:2(9Z,12Z)) (SMP0299224)

Organism: Mus musculus
Category: Metabolite Pathway / Metabolic

Summary
Cardiolipin (CL) is an important component of the inner mitochondrial membrane where it constitutes about 20% of the total lipid composition. It is essential for the optimal function of numerous enzymes that are involved in mitochondrial energy metabolism (Wikipedia). Cardiolipin biosynthesis occurs mainly in the mitochondria, but there also exists an alternative synthesis route for CDP-diacylglycerol that takes place in the endoplasmic reticulum. This second route may supplement this pathway. All membrane-localized enzymes are coloured dark green in the image. First, dihydroxyacetone phosphate (or glycerone phosphate) from glycolysis is used by the cytosolic enzyme glycerol-3-phosphate dehydrogenase [NAD(+)] to synthesize sn-glycerol 3-phosphate. Second, the mitochondrial outer membrane enzyme glycerol-3-phosphate acyltransferase esterifies an acyl-group to the sn-1 position of sn-glycerol 3-phosphate to form 1-acyl-sn-glycerol 3-phosphate (lysophosphatidic acid or LPA). Third, the enzyme 1-acyl-sn-glycerol-3-phosphate acyltransferase converts LPA into phosphatidic acid (PA or 1,2-diacyl-sn-glycerol 3-phosphate) by esterifying an acyl-group to the sn-2 position of the glycerol backbone. PA is then transferred to the inner mitochondrial membrane to continue cardiolipin synthesis. Fourth, magnesium-dependent phosphatidate cytidylyltransferase catalyzes the conversion of PA into CDP-diacylglycerol. Fifth, CDP-diacylglycerol--glycerol-3-phosphate 3-phosphatidyltransferase synthesizes phosphatidylglycerophosphate (PGP). Sixth, phosphatidylglycerophosphatase and protein-tyrosine phosphatase dephosphorylates PGP to form phosphatidylglycerol (PG). Last, cardiolipin synthase catalyzes the synthesis of cardiolipin by transferring a phosphatidyl group from a second CDP-diacylglycerol to PG. It requires a divalent metal cation cofactor.

Proteins
Glycerol-3-phosphate dehydrogenase [NAD(+)], cytoplasmic (Gpd1, P13707); Glycerol-3-phosphate dehydrogenase [NAD(+)], cytoplasmic (Gpd1, Q5DTS5); 1-Acyl-sn-glycerol-3-phosphate acyltransferase epsilon (Agpat5, Q9D1E8); 1-acyl-sn-glycerol-3-phosphate acyltransferase epsilon (Agpat5, Q8CGN6); Phosphatidate cytidylyltransferase 2 (Cds2, Q99L43); Phosphatidate cytidylyltransferase 2 (Cds2, Q6NSU1); CDP-diacylglycerol--glycerol-3-phosphate 3-phosphatidyltransferase, mitochondrial (Pgs1, Q8BHF7); CDP-diacylglycerol--glycerol-3-phosphate 3-phosphatidyltransferase, mitochondrial (Pgs1, Q8R4R7); Phosphatidylglycerophosphatase and protein-tyrosine phosphatase 1 (Ptpmt1, Q66GT5); Phosphatidylglycerophosphatase and protein-tyrosine phosphatase 1 (Ptpmt1, Q9D622); Glycerol-3-phosphate acyltransferase; Cardiolipin synthase

Genes in the diagram
Gpam, Crls1

Metabolites
CDP-DG(14:0/18:1(9Z)); Coenzyme A; Cytidine monophosphate; Cytidine triphosphate; Dihydroxyacetone phosphate; Glycerol 3-phosphate; Hydrogen Ion; LysoPA(14:0/0:0); NAD; NADH; Oleoyl-CoA; PA(14:0/18:1(9Z)); PG(16:0/16:0); PGP(14:0/18:1(9Z)); Phosphate; Pyrophosphate; Tetradecanoyl-CoA ; Water

Reactions among these elements
1. Dihydroxyacetone phosphate + NADH => Glycerol 3-phosphate + NAD; catalysed by Glycerol-3-phosphate dehydrogenase [NAD(+)], cytoplasmic (Gpd1)
2. CDP-DG(14:0/18:1(9Z)) + Glycerol 3-phosphate => PGP(14:0/18:1(9Z)) + Cytidine monophosphate; catalysed by CDP-diacylglycerol--glycerol-3-phosphate 3-phosphatidyltransferase, mitochondrial
3. Tetradecanoyl-CoA  + Glycerol 3-phosphate => Coenzyme A + LysoPA(14:0/0:0); catalysed by Glycerol-3-phosphate acyltransferase (Gpam), glycerol-3-phosphate acyltransferase
4. LysoPA(14:0/0:0) + Oleoyl-CoA => Coenzyme A + PA(14:0/18:1(9Z)); catalysed by 1-Acyl-sn-glycerol-3-phosphate acyltransferase epsilon

References
PMID 3027100, PMID 3755721, PMID 3015943, PMID 1721057, PMID 16682971, PMID 16141072